Pathway: Fatty acid metabolism - Enterobacter sp. HNDS-6
KEGG pathway enth01212
Organism: Enterobacter sp. HNDS-6 (Prokaryotes > Bacteria > Enterobacteria > Enterobacter)
Genes are placed on KEGG's reference pathway by orthology. The organism may not use every step.
Only part of this genome's gene assignments is listed here.
Class: Pathway map

Fatty acid biosynthesis, elongation (module M00083, complete in this genome)
1) Acetyl-[acyl-carrier protein] + Malonyl-[acyl-carrier protein] => Acetoacetyl-[acp]. Acetyl-[acyl-carrier protein] + Malonyl-[acyl-carrier protein] <=> Acetoacetyl-[acp] + CO2 + Acyl-carrier protein (R04355, EC 2.3.1.179, 2.3.1.41). Catalysed by 3-oxoacyl-[acyl-carrier-protein] synthase I: fabB (ABFI50_02650); 3-oxoacyl-[acyl-carrier-protein] synthase II: fabF (ABFI50_17540).
2) Acetoacetyl-[acp] => (3R)-3-Hydroxybutanoyl-[acyl-carrier protein]. Reaction R04533.
3) (3R)-3-Hydroxybutanoyl-[acyl-carrier protein] => But-2-enoyl-[acyl-carrier protein]. (3R)-3-Hydroxybutanoyl-[acyl-carrier protein] <=> But-2-enoyl-[acyl-carrier protein] + H2O (R04428, EC 4.2.1.59). Catalysed by 3-hydroxyacyl-[acyl-carrier protein] dehydratase / trans-2-decenoyl-[acyl-carrier protein] isomerase: fabA (ABFI50_16820).
4) But-2-enoyl-[acyl-carrier protein] => Butyryl-[acp]. Butyryl-[acp] + NAD+ <=> But-2-enoyl-[acyl-carrier protein] + NADH + H+ (R04429, EC 1.3.1.9). Catalysed by enoyl-[acyl-carrier protein] reductase I: fabI (ABFI50_21145). Alternatively: Butyryl-[acp] + NADP+ <=> But-2-enoyl-[acyl-carrier protein] + NADPH + H+ (R04430, EC 1.3.1.10). Catalysed by enoyl-[acyl-carrier protein] reductase I: fabI.
5) Butyryl-[acp] + Malonyl-[acyl-carrier protein] => 3-Oxohexanoyl-[acp]. Butyryl-[acp] + Malonyl-[acyl-carrier protein] <=> 3-Oxohexanoyl-[acp] + CO2 + Acyl-carrier protein (R04952, EC 2.3.1.179, 2.3.1.41). Catalysed by 3-oxoacyl-[acyl-carrier-protein] synthase I: fabB; 3-oxoacyl-[acyl-carrier-protein] synthase II: fabF.
6) 3-Oxohexanoyl-[acp] => (3R)-3-Hydroxyhexanoyl-[acyl-carrier protein]. Reaction R04953.
7) (3R)-3-Hydroxyhexanoyl-[acyl-carrier protein] => trans-Hex-2-enoyl-[acp]. (3R)-3-Hydroxyhexanoyl-[acyl-carrier protein] <=> trans-Hex-2-enoyl-[acp] + H2O (R04954, EC 4.2.1.59). Catalysed by 3-hydroxyacyl-[acyl-carrier protein] dehydratase / trans-2-decenoyl-[acyl-carrier protein] isomerase: fabA.
8) trans-Hex-2-enoyl-[acp] => Hexanoyl-[acp]. Hexanoyl-[acp] + NAD+ <=> trans-Hex-2-enoyl-[acp] + NADH + H+ (R04955, EC 1.3.1.9). Catalysed by enoyl-[acyl-carrier protein] reductase I: fabI. Alternatively: Hexanoyl-[acp] + NADP+ <=> trans-Hex-2-enoyl-[acp] + NADPH + H+ (R04956, EC 1.3.1.10). Catalysed by enoyl-[acyl-carrier protein] reductase I: fabI.
9) Hexanoyl-[acp] + Malonyl-[acyl-carrier protein] => 3-Oxooctanoyl-[acp]. Hexanoyl-[acp] + Malonyl-[acyl-carrier protein] <=> 3-Oxooctanoyl-[acp] + CO2 + Acyl-carrier protein (R04957, EC 2.3.1.179, 2.3.1.41). Catalysed by 3-oxoacyl-[acyl-carrier-protein] synthase I: fabB; 3-oxoacyl-[acyl-carrier-protein] synthase II: fabF.
10) 3-Oxooctanoyl-[acp] => (3R)-3-Hydroxyoctanoyl-[acyl-carrier protein]. Reaction R04536.
11) (3R)-3-Hydroxyoctanoyl-[acyl-carrier protein] => trans-Oct-2-enoyl-[acp]. (3R)-3-Hydroxyoctanoyl-[acyl-carrier protein] <=> trans-Oct-2-enoyl-[acp] + H2O (R04537, EC 4.2.1.59). Catalysed by 3-hydroxyacyl-[acyl-carrier protein] dehydratase / trans-2-decenoyl-[acyl-carrier protein] isomerase: fabA.
12) trans-Oct-2-enoyl-[acp] => Octanoyl-[acp]. Octanoyl-[acp] + NAD+ <=> trans-Oct-2-enoyl-[acp] + NADH + H+ (R04958, EC 1.3.1.9). Catalysed by enoyl-[acyl-carrier protein] reductase I: fabI. Alternatively: Octanoyl-[acp] + NADP+ <=> trans-Oct-2-enoyl-[acp] + NADPH + H+ (R04959, EC 1.3.1.10). Catalysed by enoyl-[acyl-carrier protein] reductase I: fabI.
13) Octanoyl-[acp] + Malonyl-[acyl-carrier protein] => 3-Oxodecanoyl-[acp]. Octanoyl-[acp] + Malonyl-[acyl-carrier protein] <=> 3-Oxodecanoyl-[acp] + CO2 + Acyl-carrier protein (R04960, EC 2.3.1.179, 2.3.1.41). Catalysed by 3-oxoacyl-[acyl-carrier-protein] synthase I: fabB; 3-oxoacyl-[acyl-carrier-protein] synthase II: fabF.
14) 3-Oxodecanoyl-[acp] => (3R)-3-Hydroxydecanoyl-[acyl-carrier protein]. Reaction R04534.
15) (3R)-3-Hydroxydecanoyl-[acyl-carrier protein] => trans-Dec-2-enoyl-[acp]. (3R)-3-Hydroxydecanoyl-[acyl-carrier protein] <=> trans-Dec-2-enoyl-[acp] + H2O (R04535, EC 4.2.1.59). Catalysed by 3-hydroxyacyl-[acyl-carrier protein] dehydratase / trans-2-decenoyl-[acyl-carrier protein] isomerase: fabA.
16) trans-Dec-2-enoyl-[acp] => Decanoyl-[acp]. Decanoyl-[acp] + NAD+ <=> trans-Dec-2-enoyl-[acp] + NADH + H+ (R04961, EC 1.3.1.9). Catalysed by enoyl-[acyl-carrier protein] reductase I: fabI. Alternatively: Decanoyl-[acp] + NADP+ <=> trans-Dec-2-enoyl-[acp] + NADPH + H+ (R04962, EC 1.3.1.10). Catalysed by enoyl-[acyl-carrier protein] reductase I: fabI.
17) Decanoyl-[acp] + Malonyl-[acyl-carrier protein] => 3-Oxododecanoyl-[acp]. Decanoyl-[acp] + Malonyl-[acyl-carrier protein] <=> 3-Oxododecanoyl-[acp] + CO2 + Acyl-carrier protein (R04963, EC 2.3.1.179, 2.3.1.41). Catalysed by 3-oxoacyl-[acyl-carrier-protein] synthase I: fabB; 3-oxoacyl-[acyl-carrier-protein] synthase II: fabF.
18) 3-Oxododecanoyl-[acp] => (3R)-3-Hydroxydodecanoyl-[acyl-carrier protein]. Reaction R04964.
19) (3R)-3-Hydroxydodecanoyl-[acyl-carrier protein] => trans-Dodec-2-enoyl-[acp]. (3R)-3-Hydroxydodecanoyl-[acyl-carrier protein] <=> trans-Dodec-2-enoyl-[acp] + H2O (R04965, EC 4.2.1.59). Catalysed by 3-hydroxyacyl-[acyl-carrier protein] dehydratase / trans-2-decenoyl-[acyl-carrier protein] isomerase: fabA.
20) trans-Dodec-2-enoyl-[acp] => Dodecanoyl-[acyl-carrier protein]. Dodecanoyl-[acyl-carrier protein] + NAD+ <=> trans-Dodec-2-enoyl-[acp] + NADH + H+ (R04724, EC 1.3.1.9). Catalysed by enoyl-[acyl-carrier protein] reductase I: fabI. Alternatively: Dodecanoyl-[acyl-carrier protein] + NADP+ <=> trans-Dodec-2-enoyl-[acp] + NADPH + H+ (R04725, EC 1.3.1.10). Catalysed by enoyl-[acyl-carrier protein] reductase I: fabI.
21) Dodecanoyl-[acyl-carrier protein] + Malonyl-[acyl-carrier protein] => 3-Oxotetradecanoyl-[acp]. Dodecanoyl-[acyl-carrier protein] + Malonyl-[acyl-carrier protein] <=> 3-Oxotetradecanoyl-[acp] + CO2 + Acyl-carrier protein (R04726, EC 2.3.1.179, 2.3.1.41). Catalysed by 3-oxoacyl-[acyl-carrier-protein] synthase I: fabB; 3-oxoacyl-[acyl-carrier-protein] synthase II: fabF.
22) 3-Oxotetradecanoyl-[acp] => (3R)-3-Hydroxytetradecanoyl-[acyl-carrier protein]. Reaction R04566.
23) (3R)-3-Hydroxytetradecanoyl-[acyl-carrier protein] => trans-Tetradec-2-enoyl-[acp]. (3R)-3-Hydroxytetradecanoyl-[acyl-carrier protein] <=> trans-Tetradec-2-enoyl-[acp] + H2O (R04568, EC 4.2.1.59). Catalysed by 3-hydroxyacyl-[acyl-carrier protein] dehydratase / trans-2-decenoyl-[acyl-carrier protein] isomerase: fabA.
24) trans-Tetradec-2-enoyl-[acp] => Tetradecanoyl-[acp]. Tetradecanoyl-[acp] + NAD+ <=> trans-Tetradec-2-enoyl-[acp] + NADH + H+ (R04966, EC 1.3.1.9). Catalysed by enoyl-[acyl-carrier protein] reductase I: fabI. Alternatively: Tetradecanoyl-[acp] + NADP+ <=> trans-Tetradec-2-enoyl-[acp] + NADPH + H+ (R04967, EC 1.3.1.10). Catalysed by enoyl-[acyl-carrier protein] reductase I: fabI.
25) Tetradecanoyl-[acp] + Malonyl-[acyl-carrier protein] => 3-Oxohexadecanoyl-[acp]. Tetradecanoyl-[acp] + Malonyl-[acyl-carrier protein] <=> 3-Oxohexadecanoyl-[acp] + CO2 + Acyl-carrier protein (R04968, EC 2.3.1.179, 2.3.1.41). Catalysed by 3-oxoacyl-[acyl-carrier-protein] synthase I: fabB; 3-oxoacyl-[acyl-carrier-protein] synthase II: fabF.
26) 3-Oxohexadecanoyl-[acp] => (3R)-3-Hydroxypalmitoyl-[acyl-carrier protein]. Reaction R04543.
27) (3R)-3-Hydroxypalmitoyl-[acyl-carrier protein] => trans-Hexadec-2-enoyl-[acp]. (3R)-3-Hydroxypalmitoyl-[acyl-carrier protein] <=> trans-Hexadec-2-enoyl-[acp] + H2O (R04544, EC 4.2.1.59). Catalysed by 3-hydroxyacyl-[acyl-carrier protein] dehydratase / trans-2-decenoyl-[acyl-carrier protein] isomerase: fabA.
28) trans-Hexadec-2-enoyl-[acp] => Hexadecanoyl-[acp]. Hexadecanoyl-[acp] + NAD+ <=> trans-Hexadec-2-enoyl-[acp] + NADH + H+ (R04969, EC 1.3.1.9). Catalysed by enoyl-[acyl-carrier protein] reductase I: fabI. Alternatively: Hexadecanoyl-[acp] + NADP+ <=> trans-Hexadec-2-enoyl-[acp] + NADPH + H+ (R04970, EC 1.3.1.10). Catalysed by enoyl-[acyl-carrier protein] reductase I: fabI.

beta-Oxidation (module M00087, complete in this genome)
1) Palmitoyl-CoA => trans-Hexadec-2-enoyl-CoA. Palmitoyl-CoA + FAD <=> trans-Hexadec-2-enoyl-CoA + FADH2 (R01279, EC 1.3.99.-). Catalysed by acyl-CoA dehydrogenase: fadE (ABFI50_13485).
2) trans-Hexadec-2-enoyl-CoA <=> (S)-3-Hydroxyhexadecanoyl-CoA. (S)-3-Hydroxyhexadecanoyl-CoA <=> trans-Hexadec-2-enoyl-CoA + H2O (R04738, EC 4.2.1.17). Catalysed by enoyl-CoA hydratase: paaF (ABFI50_19230); 3-hydroxyacyl-CoA dehydrogenase / enoyl-CoA hydratase / 3-hydroxybutyryl-CoA epimerase: fadJ (ABFI50_02700); 3-hydroxyacyl-CoA dehydrogenase / enoyl-CoA hydratase / 3-hydroxybutyryl-CoA epimerase / enoyl-CoA isomerase: fadB (ABFI50_08045).
3) (S)-3-Hydroxyhexadecanoyl-CoA <=> 3-Oxopalmitoyl-CoA. (S)-3-Hydroxyhexadecanoyl-CoA + NAD+ <=> 3-Oxopalmitoyl-CoA + NADH + H+ (R04737, EC 1.1.1.35). Catalysed by 3-hydroxyacyl-CoA dehydrogenase / enoyl-CoA hydratase / 3-hydroxybutyryl-CoA epimerase: fadJ; 3-hydroxyacyl-CoA dehydrogenase / enoyl-CoA hydratase / 3-hydroxybutyryl-CoA epimerase / enoyl-CoA isomerase: fadB.
4) 3-Oxopalmitoyl-CoA <=> Tetradecanoyl-CoA + Acetyl-CoA. Tetradecanoyl-CoA + Acetyl-CoA <=> CoA + 3-Oxopalmitoyl-CoA (R03991, EC 2.3.1.16). Catalysed by acetyl-CoA acyltransferase: fadI (ABFI50_02705), fadA (ABFI50_08050).
5) Tetradecanoyl-CoA => trans-Tetradec-2-enoyl-CoA. Tetradecanoyl-CoA + FAD <=> trans-Tetradec-2-enoyl-CoA + FADH2 (R03990, EC 1.3.99.-). Catalysed by acyl-CoA dehydrogenase: fadE.
6) trans-Tetradec-2-enoyl-CoA <=> (S)-3-Hydroxytetradecanoyl-CoA. (S)-3-Hydroxytetradecanoyl-CoA <=> trans-Tetradec-2-enoyl-CoA + H2O (R04740, EC 4.2.1.17). Catalysed by enoyl-CoA hydratase: paaF; 3-hydroxyacyl-CoA dehydrogenase / enoyl-CoA hydratase / 3-hydroxybutyryl-CoA epimerase: fadJ; 3-hydroxyacyl-CoA dehydrogenase / enoyl-CoA hydratase / 3-hydroxybutyryl-CoA epimerase / enoyl-CoA isomerase: fadB.
7) (S)-3-Hydroxytetradecanoyl-CoA <=> 3-Oxotetradecanoyl-CoA. (S)-3-Hydroxytetradecanoyl-CoA + NAD+ <=> 3-Oxotetradecanoyl-CoA + NADH (R04739, EC 1.1.1.35). Catalysed by 3-hydroxyacyl-CoA dehydrogenase / enoyl-CoA hydratase / 3-hydroxybutyryl-CoA epimerase: fadJ; 3-hydroxyacyl-CoA dehydrogenase / enoyl-CoA hydratase / 3-hydroxybutyryl-CoA epimerase / enoyl-CoA isomerase: fadB.
8) 3-Oxotetradecanoyl-CoA <=> Lauroyl-CoA + Acetyl-CoA. Lauroyl-CoA + Acetyl-CoA <=> CoA + 3-Oxotetradecanoyl-CoA (R03858, EC 2.3.1.16). Catalysed by acetyl-CoA acyltransferase: fadI, fadA.
9) Lauroyl-CoA => 2-trans-Dodecenoyl-CoA. Lauroyl-CoA + FAD <=> 2-trans-Dodecenoyl-CoA + FADH2 (R03857, EC 1.3.99.-). Catalysed by acyl-CoA dehydrogenase: fadE.
10) 2-trans-Dodecenoyl-CoA <=> (S)-3-Hydroxydodecanoyl-CoA. (S)-3-Hydroxydodecanoyl-CoA <=> 2-trans-Dodecenoyl-CoA + H2O (R04170, EC 4.2.1.17). Catalysed by enoyl-CoA hydratase: paaF; 3-hydroxyacyl-CoA dehydrogenase / enoyl-CoA hydratase / 3-hydroxybutyryl-CoA epimerase: fadJ; 3-hydroxyacyl-CoA dehydrogenase / enoyl-CoA hydratase / 3-hydroxybutyryl-CoA epimerase / enoyl-CoA isomerase: fadB.
11) (S)-3-Hydroxydodecanoyl-CoA <=> 3-Oxododecanoyl-CoA. (S)-3-Hydroxydodecanoyl-CoA + NAD+ <=> 3-Oxododecanoyl-CoA + NADH + H+ (R04741, EC 1.1.1.35). Catalysed by 3-hydroxyacyl-CoA dehydrogenase / enoyl-CoA hydratase / 3-hydroxybutyryl-CoA epimerase: fadJ; 3-hydroxyacyl-CoA dehydrogenase / enoyl-CoA hydratase / 3-hydroxybutyryl-CoA epimerase / enoyl-CoA isomerase: fadB.
12) 3-Oxododecanoyl-CoA <=> Decanoyl-CoA + Acetyl-CoA. Decanoyl-CoA + Acetyl-CoA <=> CoA + 3-Oxododecanoyl-CoA (R04742, EC 2.3.1.16). Catalysed by acetyl-CoA acyltransferase: fadI, fadA.
13) Decanoyl-CoA => trans-Dec-2-enoyl-CoA. Decanoyl-CoA + FAD <=> trans-Dec-2-enoyl-CoA + FADH2 (R04754, EC 1.3.99.-). Catalysed by acyl-CoA dehydrogenase: fadE.
14) trans-Dec-2-enoyl-CoA <=> (S)-Hydroxydecanoyl-CoA. (S)-Hydroxydecanoyl-CoA <=> trans-Dec-2-enoyl-CoA + H2O (R04744, EC 4.2.1.17). Catalysed by enoyl-CoA hydratase: paaF; 3-hydroxyacyl-CoA dehydrogenase / enoyl-CoA hydratase / 3-hydroxybutyryl-CoA epimerase: fadJ; 3-hydroxyacyl-CoA dehydrogenase / enoyl-CoA hydratase / 3-hydroxybutyryl-CoA epimerase / enoyl-CoA isomerase: fadB.
15) (S)-Hydroxydecanoyl-CoA <=> 3-Oxodecanoyl-CoA. Reaction R04743.
16) 3-Oxodecanoyl-CoA <=> Octanoyl-CoA + Acetyl-CoA. Octanoyl-CoA + Acetyl-CoA <=> CoA + 3-Oxodecanoyl-CoA (R03778, EC 2.3.1.16). Catalysed by acetyl-CoA acyltransferase: fadI, fadA.
17) Octanoyl-CoA => trans-Oct-2-enoyl-CoA. Octanoyl-CoA + FAD <=> trans-Oct-2-enoyl-CoA + FADH2 (R03777, EC 1.3.99.-). Catalysed by acyl-CoA dehydrogenase: fadE.
18) trans-Oct-2-enoyl-CoA <=> (S)-3-Hydroxyoctanoyl-CoA. (S)-3-Hydroxyoctanoyl-CoA <=> trans-Oct-2-enoyl-CoA + H2O (R04746, EC 4.2.1.17). Catalysed by enoyl-CoA hydratase: paaF; 3-hydroxyacyl-CoA dehydrogenase / enoyl-CoA hydratase / 3-hydroxybutyryl-CoA epimerase: fadJ; 3-hydroxyacyl-CoA dehydrogenase / enoyl-CoA hydratase / 3-hydroxybutyryl-CoA epimerase / enoyl-CoA isomerase: fadB.
19) (S)-3-Hydroxyoctanoyl-CoA <=> 3-Oxooctanoyl-CoA. (S)-3-Hydroxyoctanoyl-CoA + NAD+ <=> 3-Oxooctanoyl-CoA + NADH + H+ (R04745, EC 1.1.1.35). Catalysed by 3-hydroxyacyl-CoA dehydrogenase / enoyl-CoA hydratase / 3-hydroxybutyryl-CoA epimerase: fadJ; 3-hydroxyacyl-CoA dehydrogenase / enoyl-CoA hydratase / 3-hydroxybutyryl-CoA epimerase / enoyl-CoA isomerase: fadB.
20) 3-Oxooctanoyl-CoA <=> Hexanoyl-CoA + Acetyl-CoA. Hexanoyl-CoA + Acetyl-CoA <=> CoA + 3-Oxooctanoyl-CoA (R04747, EC 2.3.1.16). Catalysed by acetyl-CoA acyltransferase: fadI, fadA.
21) Hexanoyl-CoA => trans-Hex-2-enoyl-CoA. Hexanoyl-CoA + FAD <=> trans-Hex-2-enoyl-CoA + FADH2 (R04751, EC 1.3.99.-). Catalysed by acyl-CoA dehydrogenase: fadE.
22) trans-Hex-2-enoyl-CoA <=> (S)-Hydroxyhexanoyl-CoA. (S)-Hydroxyhexanoyl-CoA <=> trans-Hex-2-enoyl-CoA + H2O (R04749, EC 4.2.1.17). Catalysed by enoyl-CoA hydratase: paaF; 3-hydroxyacyl-CoA dehydrogenase / enoyl-CoA hydratase / 3-hydroxybutyryl-CoA epimerase: fadJ; 3-hydroxyacyl-CoA dehydrogenase / enoyl-CoA hydratase / 3-hydroxybutyryl-CoA epimerase / enoyl-CoA isomerase: fadB.
23) (S)-Hydroxyhexanoyl-CoA <=> 3-Oxohexanoyl-CoA. (S)-Hydroxyhexanoyl-CoA + NAD+ <=> 3-Oxohexanoyl-CoA + NADH + H+ (R04748, EC 1.1.1.35). Catalysed by 3-hydroxyacyl-CoA dehydrogenase / enoyl-CoA hydratase / 3-hydroxybutyryl-CoA epimerase: fadJ; 3-hydroxyacyl-CoA dehydrogenase / enoyl-CoA hydratase / 3-hydroxybutyryl-CoA epimerase / enoyl-CoA isomerase: fadB.
24) 3-Oxohexanoyl-CoA <=> Butanoyl-CoA + Acetyl-CoA. Acetyl-CoA + Butanoyl-CoA <=> CoA + 3-Oxohexanoyl-CoA (R01177, EC 2.3.1.16). Catalysed by acetyl-CoA acyltransferase: fadI, fadA.
25) Butanoyl-CoA <=> Crotonoyl-CoA. Butanoyl-CoA + FAD <=> FADH2 + Crotonoyl-CoA (R01175, EC 1.3.99.-). Catalysed by acyl-CoA dehydrogenase: fadE.
26) Crotonoyl-CoA <=> (S)-3-Hydroxybutanoyl-CoA. (S)-3-Hydroxybutanoyl-CoA <=> Crotonoyl-CoA + H2O (R03026, EC 4.2.1.17). Catalysed by enoyl-CoA hydratase: paaF; 3-hydroxyacyl-CoA dehydrogenase / enoyl-CoA hydratase / 3-hydroxybutyryl-CoA epimerase: fadJ; 3-hydroxyacyl-CoA dehydrogenase / enoyl-CoA hydratase / 3-hydroxybutyryl-CoA epimerase / enoyl-CoA isomerase: fadB.
27) (S)-3-Hydroxybutanoyl-CoA <=> Acetoacetyl-CoA. (S)-3-Hydroxybutanoyl-CoA + NAD+ <=> Acetoacetyl-CoA + NADH + H+ (R01975, EC 1.1.1.35). Catalysed by 3-hydroxyacyl-CoA dehydrogenase / enoyl-CoA hydratase / 3-hydroxybutyryl-CoA epimerase: fadJ; 3-hydroxyacyl-CoA dehydrogenase / enoyl-CoA hydratase / 3-hydroxybutyryl-CoA epimerase / enoyl-CoA isomerase: fadB.
28) Acetoacetyl-CoA <=> Acetyl-CoA. 2 Acetyl-CoA <=> CoA + Acetoacetyl-CoA (R00238, EC 2.3.1.16). Catalysed by acetyl-CoA acyltransferase: fadI, fadA.

Further reactions
* Acetyl-CoA => Malonyl-CoA. ATP + Acetyl-CoA + HCO3- <=> ADP + Orthophosphate + Malonyl-CoA (R00742, EC 6.4.1.2). Catalysed by acetyl-CoA carboxylase, biotin carboxylase subunit: accC (ABFI50_06885); acetyl-CoA carboxylase carboxyl transferase subunit beta: accD (ABFI50_02615); acetyl-CoA carboxylase biotin carboxyl carrier protein: accB (ABFI50_06880).
* Hexadecanoic acid => Palmitoyl-CoA. ATP + Hexadecanoic acid + CoA <=> AMP + Palmitoyl-CoA + Diphosphate (R01280, EC 6.2.1.3). Catalysed by long-chain-fatty-acid---CoA ligase: fadD (ABFI50_00295).
* Hexadecanoyl-[acp] => 3-Oxostearoyl-[acp]. Hexadecanoyl-[acp] + Malonyl-[acyl-carrier protein] <=> 3-Oxostearoyl-[acp] + Acyl-carrier protein + CO2 (R07762, EC 2.3.1.179, 2.3.1.41). Catalysed by 3-oxoacyl-[acyl-carrier-protein] synthase I: fabB; 3-oxoacyl-[acyl-carrier-protein] synthase II: fabF.
* (2E)-Octadecenoyl-[acp] => Octadecanoyl-[acyl-carrier protein]. (2E)-Octadecenoyl-[acp] + NADH + H+ <=> Octadecanoyl-[acyl-carrier protein] + NAD+ (R07765, EC 1.3.1.9). Catalysed by enoyl-[acyl-carrier protein] reductase I: fabI.

Modules complete in this genome
* beta-Oxidation, acyl-CoA synthesis (M00086)
* Fatty acid biosynthesis, elongation (M00083)
* beta-Oxidation (M00087)
